One subsystem of 1261063.4 (emmamglass/bacterialvaginosis_interactions), a genome-scale metabolic model of Gardnerella pickettii JCP8017B: 3 reactions and 5 genes.
The model file names no subsystems; reactions are grouped by the subsystem or pathway that their identifiers have in BiGG, VMH, KEGG or MetaCyc, so a group may be only a fragment of its pathway.
Identifiers like mmob:F6R98_04795 are KEGG genes, often of other species, which seem to stand in for this genome's matching genes.

- N2 + 16 H2O + 16 ATP + 8 Reducedferredoxin <=> H2 + 16 ADP + 16 Phosphate + 2 NH3 + 6 H+ + 8 Oxidizedferredoxin in the cytosol. reduced ferredoxin:dinitrogen oxidoreductase (ATP-hydrolysing) (EC 1.18.6.1), encoded by mmob:F6R98_04795.
- Carbamate + ATP <=> ADP + Carbamoylphosphate in the cytosol. ATP:carbamate phosphotransferase (EC 2.7.2.2), encoded by haxi:HAALTHF_04080n or gvg:HMPREF0421_20758 or gvg:HMPREF0421_20757.
- Nitrite + 3 NADH + 4 H+ => NH4OH + H2O + 3 NAD in the cytosol. ammonium-hydroxide:NADP+ oxidoreductase (EC 1.7.1.4), encoded by mah:MEALZ_2286.

Genes: mmob:F6R98_04795, haxi:HAALTHF_04080n, gvg:HMPREF0421_20758, gvg:HMPREF0421_20757, mah:MEALZ_2286

Subsystem: Nitrogen metabolism